Path2Models BMID000000142418: Ubiquinone and other terpenoid-quinone biosynthesis
Organism: Helicobacter cetorum (strain ATCC BAA-540 / MIT 99-5656)
9 reactions and 5 genes.
The model assigns no subsystems; reactions are grouped by the KEGG pathway of their KEGG reaction, so a group may be only a fragment of its pathway. Arrows are two-way because the pipeline did not curate directions.

- H(+) + 4-Hydroxy-3-polyprenylbenzoate <=> CO(2) + 2-Polyprenylphenol in the intracellular. 4-hydroxy-3-polyprenylbenzoate carboxy-lyase (EC 4.1.1.-), encoded by HCD_02675 or HCD_04320.
- H(+) + 4-hydroxy-3-octaprenylbenzoate <=> CO(2) + 2-octaprenylphenol in the intracellular. 3-octaprenyl-4-hydroxybenzoate carboxy-lyase (EC 4.1.1.-), encoded by HCD_02675 or HCD_04320.
- H(+) + Phylloquinone + S-adenosyl-L-homocysteine <=> S-adenosyl-L-methionine + demethylphylloquinone in the intracellular. R06859 (EC 2.1.1.163), encoded by HCD_04355.
- H(+) + S-adenosyl-L-homocysteine + Menaquinone <=> S-adenosyl-L-methionine + 2-Demethylmenaquinone in the intracellular. S-adenosyl-L-methione:demethylmenaquinone methyltransferase (EC 2.1.1.163), encoded by HCD_04355.
- S-adenosyl-L-homocysteine + 2-Polyprenyl-3-methyl-6-methoxy-1,4-benzoquinone <=> S-adenosyl-L-methionine + 2-Polyprenyl-6-methoxy-1,4-benzoquinone in the intracellular. R08774 (EC 2.1.1.201), encoded by HCD_04355.
- H(+) + S-adenosyl-L-homocysteine + 2-Octaprenyl-3-methyl-6-methoxy-1,4-benzoquinone <=> S-adenosyl-L-methionine + 6-methoxy-2-octaprenyl-1,4-benzoquinone in the intracellular. methyltransferase (EC 2.1.1.163, 2.1.1.201), encoded by HCD_04355.
- 2-oxoglutarate + L-tyrosine zwitterion <=> 3-(4-hydroxyphenyl)pyruvate + L-glutamate in the intracellular. L-tyrosine:2-oxoglutarate aminotransferase (EC 2.6.1.1, 2.6.1.5, 2.6.1.57, 2.6.1.9), encoded by HCD_05245.
- H(+) + diphosphate(3-) + 4-Hydroxy-3-polyprenylbenzoate <=> 4-hydroxybenzoate + all-trans-Polyprenyl diphosphate in the intracellular. Polyisopentenylpyrolinate:4-hydroxybenzoate nonaprenyltransferase (EC 2.5.1.-, 2.5.1.39), encoded by HCD_04195.
- 4-hydroxybenzoate + all-trans-Octaprenyl diphosphate <=> diphosphate(3-) + 4-hydroxy-3-octaprenylbenzoate in the intracellular. all-trans-octaprenyl-diphosphate:4-hydroxybenzoate 3-octaprenyltransferase (EC 2.5.1.-, 2.5.1.39), encoded by HCD_04195.